Pyruvate metabolism - Streptomyces sp. SM17
KEGG pathway stsm00620
Organism: Streptomyces sp. SM17 (Prokaryotes > Bacteria > Actinomycetota > Streptomyces)
Derived from the reference map by orthology, which does not show that the pathway is active here.
Only part of this genome's gene assignments is listed here.
Class: Metabolism > Carbohydrate metabolism

Pyruvate oxidation, pyruvate => acetyl-CoA (module M00307, complete in this genome):
1. Pyruvate + Thiamin diphosphate => 2-(alpha-Hydroxyethyl)thiamine diphosphate. Pyruvate + Thiamin diphosphate <=> 2-(alpha-Hydroxyethyl)thiamine diphosphate + CO2 (R00014, EC 1.2.4.1). Catalysed by pyruvate dehydrogenase E1 component: aceE (B9S66_06335), aceE (B9S66_07215).
2. 2-(alpha-Hydroxyethyl)thiamine diphosphate + Enzyme N6-(lipoyl)lysine <=> [Dihydrolipoyllysine-residue acetyltransferase] S-acetyldihydrolipoyllysine + Thiamin diphosphate (R03270, EC 1.2.4.1). Catalysed by pyruvate dehydrogenase E1 component: aceE.
3. [Dihydrolipoyllysine-residue acetyltransferase] S-acetyldihydrolipoyllysine <=> Acetyl-CoA + Enzyme N6-(dihydrolipoyl)lysine. Acetyl-CoA + Enzyme N6-(dihydrolipoyl)lysine <=> CoA + [Dihydrolipoyllysine-residue acetyltransferase] S-acetyldihydrolipoyllysine (R02569, EC 2.3.1.12). Catalysed by pyruvate dehydrogenase E2 component (dihydrolipoyllysine-residue acetyltransferase): sucB (B9S66_06325).
Alternative to steps 1-3: Pyruvate => Acetyl-CoA. Pyruvate + CoA + NAD+ <=> Acetyl-CoA + CO2 + NADH + H+ (R00209, EC 1.2.1.104). Catalysed by pyruvate dehydrogenase E1 component: aceE; dihydrolipoyl dehydrogenase: lpdA (B9S66_06320), lpdA (B9S66_26450); pyruvate dehydrogenase E2 component (dihydrolipoyllysine-residue acetyltransferase): sucB.
4. Enzyme N6-(dihydrolipoyl)lysine <=> Enzyme N6-(lipoyl)lysine. Enzyme N6-(dihydrolipoyl)lysine + NAD+ <=> Enzyme N6-(lipoyl)lysine + NADH + H+ (R07618, EC 1.8.1.4). Catalysed by dihydrolipoyl dehydrogenase: lpdA.

Further reactions:
Phosphoenolpyruvate => Oxaloacetate. Orthophosphate + Oxaloacetate <=> H2O + Phosphoenolpyruvate + CO2 (R00345, EC 4.1.1.31). Catalysed by phosphoenolpyruvate carboxylase: B9S66_19385.
Acetyl-CoA <=> Acetyl phosphate. Acetyl-CoA + Orthophosphate <=> CoA + Acetyl phosphate (R00230, EC 2.3.1.8). Catalysed by phosphate acetyltransferase: B9S66_22745.
Phosphoenolpyruvate => Pyruvate. ATP + Pyruvate <=> ADP + Phosphoenolpyruvate (R00200, EC 2.7.1.40). Catalysed by pyruvate kinase: pyk (B9S66_05495), pyk (B9S66_22735).
Acetyl-CoA => Acetoacetyl-CoA. 2 Acetyl-CoA <=> CoA + Acetoacetyl-CoA (R00238, EC 2.3.1.9). Catalysed by acetyl-CoA C-acetyltransferase: B9S66_19805.
Phosphoenolpyruvate => Pyruvate. Nucleoside triphosphate + Pyruvate <=> NDP + Phosphoenolpyruvate (R02320, EC 2.7.1.40). Catalysed by pyruvate kinase: pyk.
(S)-Malate <=> Fumarate. (S)-Malate <=> Fumarate + H2O (R01082, EC 4.2.1.2). Catalysed by fumarate hydratase, class II: aspA (B9S66_09215).

Modules complete in this genome:
Pyruvate oxidation, pyruvate => acetyl-CoA (M00307)
